One subsystem of blankName (saracardoso/Metabolic_Models), a genome-scale metabolic model of Homo sapiens: 106 reactions and 109 genes.

reaction | equation | compartment | EC | gene rule | PMID
MAR03940 | O2 + phenylalanine + tetrahydrobiopterin → dihydrobiopterin + H2O + tyrosine | cytosol | 1.14.16.1 | PAH | 3298976, 4074362 Closed in the default model.
MAR06728 | O2 + tetrahydrobiopterin + tyrosine → dihydrobiopterin + H2O + L-dopa | cytosol | 1.14.16.2 | TH | - Closed in the default model.
MAR06730 | L-dopa + SAM → 3-O-methyldopa + H+ + SAH | cytosol | 2.1.1.6 | COMT or LRRC51 or TOMT | 12075857
MAR06731 | H+ + L-dopa → CO2 + dopamine | cytosol | 4.1.1.28 | DDC | - Closed in the default model.
MAR06734 | H2O + salsolinol ⇌ acetaldehyde + dopamine | cytosol | - | - | 8891913, 10556560, 8891913, 10556560, 8891913, 10556560
MAR06765 | 3-methoxytyramine + acetaldehyde → H2O + N-methylsalsolinol | cytosol | - | - | 8891913, 10556560, 8891913, 8891913, 10556560, 10556560 Closed in the default model.
MAR06741 | ascorbate + dopamine + O2 → dehydroascorbic acid + H2O + noradrenaline | cytosol | 1.14.17.1 | DBH | -
MAR06742 | 4,6,7-trihydroxy-1,2,3,4-tetrahydroisoquinoline + H2O ⇌ formaldehyde + noradrenaline | cytosol | - | - | 8891913
MAR06743 | noradrenaline + SAM → adrenaline + H+ + SAH | cytosol | 2.1.1.28 | PNMT | -
MAR06745 | adrenaline + H2O + O2 → 3,4-dihydroxymandelaldehyde + H2O2 + methylamine | cytosol | 1.4.3.4 | MAOB or MAOA | - Closed in the default model.
MAR06753 | 3,4-dihydroxymandelaldehyde + H2O + NAD+ → 3,4-dihydroxymandelate + 2 H+ + NADH | cytosol | 1.2.1.5 | ALDH3B1 or ALDH3A1 or ALDH3B2 or ALDH1A3 | 10424772, 11958479, 3466164 Closed in the default model.
MAR06755 | 3,4-dihydroxymandelate + SAM ⇌ H+ + SAH + vanillylmandelate | cytosol | 2.1.1.6 | COMT or LRRC51 or TOMT | -
MAR06754 | 3,4-dihydroxymandelaldehyde + H2O + NADP+ → 3,4-dihydroxymandelate + 2 H+ + NADPH | cytosol | 1.2.1.5 | ALDH3B1 or ALDH3A1 or ALDH3B2 or ALDH1A3 | 11790142, 12604221
MAR06756 | 3,4-dihydroxymandelaldehyde + H+ + NADH ⇌ 3,4-dihydroxyphenylethyleneglycol + NAD+ | cytosol | 1.1.1.1 | ADHFE1 or ADH6 or ADH1A or ADH7 or ADH1B or ADH5 or ADH4 or ADH1C | -
MAR06746 | adrenaline + SAM → H+ + L-metanephrine + SAH | cytosol | 2.1.1.6 | COMT or LRRC51 or TOMT | -
MAR06747 | H2O + L-metanephrine + O2 → 3-methoxy-4-hydroxyphenylglycolaldehyde + H2O2 + methylamine | cytosol | 1.4.3.4 | MAOB or MAOA | - Closed in the default model.
MAR06748 | 3-methoxy-4-hydroxyphenylglycolaldehyde + H2O + NAD+ → 2 H+ + NADH + vanillylmandelate | cytosol | 1.2.1.5 | ALDH3B1 or ALDH3A1 or ALDH3B2 or ALDH1A3 | 17379813, 18621017 Closed in the default model.
MAR06749 | 3-methoxy-4-hydroxyphenylglycolaldehyde + H2O + NADP+ → 2 H+ + NADPH + vanillylmandelate | cytosol | 1.2.1.5 | ALDH3B1 or ALDH3A1 or ALDH3B2 or ALDH1A3 | 17379813, 18621017 Closed in the default model.
MAR06750 | noradrenaline + SAM → H+ + normetanephrine + SAH | cytosol | 2.1.1.6 | COMT or LRRC51 or TOMT | -
MAR06751 | H2O + normetanephrine + O2 → 3-methoxy-4-hydroxyphenylglycolaldehyde + H+ + H2O2 + NH3 | cytosol | 1.4.3.4 | MAOB or MAOA | - Closed in the default model.
MAR06752 | H2O + noradrenaline + O2 → 3,4-dihydroxymandelaldehyde + H+ + H2O2 + NH3 | cytosol | 1.4.3.4 | MAOB or MAOA | -
MAR06758 | dopamine + H2O + O2 → 3,4-dihydroxyphenylacetaldehyde + H+ + H2O2 + NH3 | cytosol | 1.4.3.4, 1.4.3.6, 1.4.3.21, 1.4.3.22 | AOC1 or MAOB or AOC3 or AOC2 or MAOA | -
MAR06760 | 3,4-dihydroxyphenylacetaldehyde + H2O + NAD+ → 3,4-dihydroxyphenylacetate + 2 H+ + NADH | cytosol | 1.2.1.5 | ALDH3B1 or ALDH3A1 or ALDH3B2 or ALDH1A3 | -
MAR06762 | 3,4-dihydroxyphenylacetate + SAM → H+ + homovanillate + SAH | cytosol | 2.1.1.6 | COMT or LRRC51 or TOMT | -
MAR06761 | 3,4-dihydroxyphenylacetaldehyde + H2O + NADP+ → 3,4-dihydroxyphenylacetate + 2 H+ + NADPH | cytosol | 1.2.1.5 | ALDH3B1 or ALDH3A1 or ALDH3B2 or ALDH1A3 | - Closed in the default model.
MAR06763 | dopamine + SAM → 3-methoxytyramine + H+ + SAH | cytosol | 2.1.1.6 | COMT or LRRC51 or TOMT | -
MAR06764 | 3-methoxytyramine + H2O + O2 → 3-methoxy-4-hydroxyphenylacetaldehyde + H+ + H2O2 + NH3 | cytosol | 1.4.3.4 | MAOB or MAOA | - Closed in the default model.
MAR06766 | 3-methoxy-4-hydroxyphenylacetaldehyde + H2O + NAD+ → 2 H+ + homovanillate + NADH | cytosol | 1.2.1.5 | ALDH3B1 or ALDH3A1 or ALDH3B2 or ALDH1A3 | 17379813, 18621017 Closed in the default model.
MAR06767 | 3-methoxy-4-hydroxyphenylacetaldehyde + H2O + NADP+ → 2 H+ + homovanillate + NADPH | cytosol | 1.2.1.5 | ALDH3B1 or ALDH3A1 or ALDH3B2 or ALDH1A3 | 1898068 Closed in the default model.
MAR06808 | dopamine + H2O2 → dopamine-O-quinone + 2 H2O | cytosol | 1.11.1.7 | PRDX6 or EPX or PXDN or PXDNL or LPO | 9164836 Closed in the default model.
MAR06811 | 5-S-glutathionyl-dopamine ⇌ dopamine-O-quinone + GSH | cytosol | 2.5.1.18 | MGST1 or GSTO2 or GSTP1 or MGST2 or GSTT2 or GSTZ1 or GSTT2B or GSTM1 or GSTM5 or GSTM3 or MGST3 or GSTO1 or HPGDS or GSTM4 or GSTA4 or GSTA3 or GSTA5 or GSTK1 or GSTM2 or GSTA1 or GSTA2 | 9164836, 10903891
MAR06813 | dopamine-O-quinone + H2O2 → dopaminochrome + H+ + 2 H2O | cytosol | 1.11.1.7, 1.11.1.8, 1.11.2.2 | MPO or TPO or PRDX6 or EPX or LPO | - Closed in the default model.
MAR06817 | dopaminochrome + H+ + NADPH ⇌ leukoaminochrome + NADP+ | cytosol | 1.6.5.5 | CRYZ | 9164836
MAR06883 | 5-S-glutathionyl-L-dopa ⇌ GSH + L-dopaquinone | cytosol | 2.5.1.18 | MGST1 or GSTO2 or GSTP1 or MGST2 or GSTT2 or GSTZ1 or GSTT2B or GSTM1 or GSTM5 or GSTM3 or MGST3 or GSTO1 or HPGDS or GSTM4 or GSTA4 or GSTA3 or GSTA5 or GSTK1 or GSTM2 or GSTA1 or GSTA2 | 10903891, 10903891, 10903891, 10903891
MAR06876 | 2-carboxy-2,3-dihydro-5,6-dihydroxyindole + L-dopaquinone → L-dopa + L-dopachrome | cytosol | - | - | 11744399 Closed in the default model.
MAR06888 | L-dopachrome → 5,6-dihydroxyindole-2-carboxylate | cytosol | 5.3.3.12 | DCT | - Closed in the default model.
MAR06729 | 2 H+ + O2 + tyrosine → H2O + L-dopa | cytosol | 1.14.18.1 | TYR | - Closed in the default model.
MAR06768 | AKG + tyrosine → 4-hydroxyphenylpyruvate + glutamate | cytosol | 2.6.1.1, 2.6.1.5, 2.6.1.57 | GOT1 or GOT2 or TAT | 15865, 3207426, 4396841, 7719646, 7999802
MAR06772 | 4-hydroxyphenylpyruvate + O2 → CO2 + homogentisate | cytosol | 1.13.11.27 | HPD | 2014797, 3037254, 4627454 Closed in the default model.
MAR06774 | homogentisate + O2 → 4-maleylacetoacetate + H+ | cytosol | 1.13.11.5 | HGD | 7705358, 9244427
MAR06776 | 4-maleylacetoacetate → fumarylacetoacetate | cytosol | 5.2.1.2 | GSTZ1 | -
MAR06778 | fumarylacetoacetate + H2O → acetoacetate + fumarate + H+ | cytosol | 3.7.1.2 | FAH | 8364576
MAR06782 | 4-hydroxyphenylpyruvate + H+ + NADH → 4-hydroxyphenyllactate + NAD+ | cytosol | 1.1.1.222, 1.1.1.237 | - | -
MAR06783 | 4-hydroxyphenyllactate → 4-coumarate + H2O | cytosol | - | - | - Closed in the default model.
MAR06784 | 4-coumarate + ATP + CoA → 4-coumaroyl-CoA + AMP + PPi | cytosol | 6.2.1.12 | - | - Closed in the default model.
MAR06785 | 4-coumaroyl-CoA + CoA + H2O + NAD+ → 4-hydroxybenzoyl-CoA + acetyl-CoA + H+ + NADH | cytosol | - | - | - Closed in the default model.
MAR06786 | 4-hydroxybenzoyl-CoA + H2O → 4-hydroxybenzoate + CoA + H+ | cytosol | 3.1.2.23 | - | - Closed in the default model.
MAR04222 | 4-hydroxy-2-quinolinecarboxylic acid + glutamate + H2O ⇌ AKG + kynurenine | cytosol | 2.6.1.7 | AADAT or KYAT3 or KYAT1 | 10756023, 10756023
MAR04244 | 3-hydroxy-L-kynurenine + AKG → 4-(2-amino-3-hydroxyphenyl)-2,4-dioxobutanoate + glutamate | cytosol | 2.6.1.7 | AADAT or KYAT3 or KYAT1 | 1017797 Closed in the default model.
MAR04245 | 4-(2-amino-3-hydroxyphenyl)-2,4-dioxobutanoate → H2O + xanthurenate | cytosol | - | - | 18124509, 6027578 Closed in the default model.
MAR04246 | 3-hydroxy-L-kynurenine + AKG ⇌ glutamate + H2O + xanthurenate | cytosol | 2.6.1.7 | AADAT or KYAT3 or KYAT1 | 10559215, 8908429
MAR06725 | AKG + phenylalanine ⇌ glutamate + phenylpyruvate | cytosol | 2.6.1.1, 2.6.1.5, 2.6.1.57 | GOT1 or GOT2 or TAT | -
MAR06726 | O2 + phenylpyruvate → 2-hydroxyphenylacetate + CO2 | cytosol | 1.13.11.27 | HPD | -
MAR04220 | 3-hydroxy-L-kynurenine + H2O + NADP+ ⇌ H+ + kynurenine + NADPH + O2 | cytosol | 1.14.13.9 | KMO | -
MAR04224 | H2O + kynurenine → alanine + anthranilate + H+ | cytosol | 3.7.1.3 | KYNU | 12850267, 2243296, 2732805, 377059, 501446, 6027578, 6466295
MAR06720 | 2 H+ + kynurenine + UDP-glucuronate → 3-hydroxykynurenine-O-beta-D-glucoside + UDP | cytosol | - | - | -
MAR06721 | 3-hydroxykynurenine-O-beta-D-glucoside + NADH → 4-(2-amino-3-hydroxyphenyl)-4-oxobutanoic acid-O-glucoside + NAD+ + NH3 | cytosol | 3.5.4.- | - | 10409626
MAR06770 | H2O + O2 + tyrosine → 4-hydroxyphenylpyruvate + H+ + H2O2 + NH3 | cytosol | 1.4.3.2 | IL4I1 | 15865, 3207426, 4396841, 7719646, 7999802 Closed in the default model.
MAR06787 | H+ + tyrosine → CO2 + tyramine | cytosol | 4.1.1.28 | DDC | -
MAR06789 | H2O + O2 + tyramine → 4-hydroxyphenylacetaldehyde + H+ + H2O2 + NH3 | cytosol | 1.4.3.4, 1.4.3.21 | AOC1 or MAOB or AOC3 or AOC2 or MAOA | -
MAR06790 | 4-hydroxyphenylacetaldehyde + H2O + NAD+ → 4-hydroxyphenylacetate + 2 H+ + NADH | cytosol | 1.2.1.5 | ALDH3B1 or ALDH3A1 or ALDH3B2 or ALDH1A3 | -
MAR06791 | 4-hydroxyphenylacetaldehyde + H2O + NADP+ → 4-hydroxyphenylacetate + 2 H+ + NADPH | cytosol | 1.2.1.5 | ALDH3B1 or ALDH3A1 or ALDH3B2 or ALDH1A3 | - Closed in the default model.
MAR06874 | O2 + tyrosine → H2O + L-dopaquinone | cytosol | 1.14.18.1 | TYR | - Closed in the default model.
MAR04214 | O2 + tryptophan → L-formylkynurenine | cytosol | 1.13.11.11, 1.13.11.52 | IDO1 or TDO2 or IDO2 | 10564724, 446865, 7514170 Closed in the default model.
MAR04216 | H2O + L-formylkynurenine → formate + H+ + kynurenine | cytosol | 3.5.1.49, 3.5.1.9 | AFMID | - Closed in the default model.
MAR04218 | H2O + L-formylkynurenine → alanine + formylanthranilate + H+ | cytosol | 3.7.1.3 | KYNU | 11354681, 162555, 17334708, 1772066 Closed in the default model.
MAR04219 | formylanthranilate + H2O → anthranilate + formate + H+ | cytosol | 3.5.1.9 | AFMID | 4140137, 4190298 Closed in the default model.
MAR04225 | 3-hydroxy-L-kynurenine + H2O → 3-hydroxyanthranilate + alanine | cytosol | 3.7.1.3 | KYNU | -
MAR04231 | 2-amino-3-carboxymuconate semialdehyde + H+ → 2-aminomuconate semialdehyde + CO2 | cytosol | 4.1.1.45 | ACMSD | 12140278
MAR04232 | 2-aminomuconate semialdehyde ⇌ H+ + H2O + picolinic acid | cytosol | - | - | 9291104
MAR04233 | 2-aminomuconate semialdehyde + H2O + NAD+ → 2-aminomuconate + 2 H+ + NADH | cytosol | 1.2.1.32 | - | - Closed in the default model.
MAR04235 | 2-aminomuconate + H2O + NADPH → 2-oxoadipate + NADP+ + NH3 | cytosol | 1.5.1.- | - | - Closed in the default model.
MAR04242 | glutaryl-CoA + H+ + ubiquinone → CO2 + crotonyl-CoA + ubiquinol | mitochondria | 1.3.8.6 | GCDH | 3081514
MAR04243 | FAD + glutaryl-CoA + H+ → CO2 + crotonyl-CoA + FADH2 | mitochondria | 1.3.8.6 | GCDH | -
MAR06707 | H+ + tryptophan → CO2 + tryptamine | cytosol | 4.1.1.28 | DDC | -
MAR06713 | H2O + O2 + tryptamine → H+ + H2O2 + indole-3-acetaldehyde + NH3 | cytosol | 1.4.3.4, 1.4.3.22 | AOC1 or MAOB or MAOA | -
MAR06714 | H2O + indole-3-acetaldehyde + NAD+ → 2 H+ + indoleacetate + NADH | cytosol | 1.2.1.3 | ALDH3A2 or ALDH2 or ALDH1B1 or ALDH9A1 or ALDH7A1 | -
MAR06716 | 5-hydroxy-L-tryptophan + O2 → 5-hydroxy-N-formylkynurenine | cytosol | 1.13.11.52 | IDO1 or IDO2 | -
MAR06717 | 5-hydroxy-N-formylkynurenine + H2O → 5-hydroxykynurenine + formate + H+ | cytosol | 3.5.1.9 | AFMID | -
MAR06718 | 5-hydroxykynurenine + H+ → 5-hydroxykynurenamine + CO2 | cytosol | 4.1.1.28 | DDC | -
MAR06719 | 5-hydroxykynurenamine + O2 → 4,6-dihydroxyquinoline + H+ + H2O2 + NH3 | cytosol | 1.4.3.4 | MAOB or MAOA | -
MAR06736 | salsolinol + SAM → H+ + N-methylsalsolinol + SAH | cytosol | 2.1.1.6 | COMT or LRRC51 or TOMT | 10556560, 8891913, 10556560, 8891913, 10556560, 8891913, 10556560, 8891913 Closed in the default model.
MAR06738 | H2O + salsolinol-1-carboxylate → dopamine + pyruvate | cytosol | - | - | 10556560, 10556560, 8891914, 8891914, 8891914, 10556560 Closed in the default model.
MAR06740 | salsolinol-1-carboxylate → 1,2-dehydrosalsolinol + CO2 + 2 H+ | cytosol | 4.1.1.28 | DDC | 10556560, 8891913, 10556560, 8891913, 10556560, 8891913, 10556560, 8891913 Closed in the default model.
MAR06807 | 6,7-dihydroxy-1,2,3,4-tetrahydroisoquinoline + H2O → dopamine + formaldehyde | cytosol | - | - | 8891913 Closed in the default model.
MAR06849 | 3,5-diiodo-L-thyronine + NADPH ⇌ 3-monoiodo-L-thyronine + iodide + NADP+ | endoplasmic reticulum | 1.97.1.10 | DIO2 or DIO1 | -
MAR06841 | 3,5-diiodo-L-thyronine + iodide + NADP+ ⇌ NADPH + triiodothyronine | endoplasmic reticulum | 1.97.1.10 | DIO2 or DIO1 | -
MAR06875 | 2-carboxy-2,3-dihydro-5,6-dihydroxyindole + H+ → L-dopaquinone | cytosol | - | - | 11744399 Closed in the default model.
MAR06877 | 5-S-cysteinyldopa → cysteine + L-dopaquinone | cytosol | - | - | 8931873, 8819121, 8819121, 8931873, 8819121, 8931873 Closed in the default model.
MAR07628 | O2 + phenylalanine → 2-phenylacetamide + CO2 + H2O | cytosol | 1.11.1.7 | PRDX6 or EPX or PXDN or PXDNL or LPO | -
MAR07756 | 2-phenylacetamide + H2O → H+ + NH3 + phenylacetate | cytosol | 3.5.1.4 | FAAH2 | -
MAR08794 | ATP + CoA + phenylacetate → AMP + phenylacetyl-CoA + PPi | cytosol | - | - | -
MAR08795 | glutamine + phenylacetyl-CoA → CoA + phenylacetylglutamine | cytosol | - | - | -
MAR08796 | glycine + phenylacetyl-CoA → CoA + H+ + phenylacetylglycine | cytosol | 2.3.1.13 | GLYAT | - Closed in the default model.
MAR08539 | O2 + phenylalanine + tetrahydrobiopterin → 4alpha-hydroxytetrahydrobiopterin + tyrosine | cytosol | 1.14.16.1 | PAH | - Closed in the default model.
MAR06826 | 3,3-diiodo-L-thyronine + iodide + NADP+ ⇌ NADPH + triiodothyronine | cytosol | 1.97.1.10, 1.97.1.11 | DIO3 or DIO2 or DIO1 | -
MAR06854 | iodide + NADP+ + triiodothyronine ⇌ NADPH + thyroxine | cytosol | 1.97.1.10 | DIO2 or DIO1 | -
MAR06829 | 3,3-diiodo-L-thyronine + PAPS → 3,3-diiodo-L-thyronine-4-O-sulfate + H+ + PAP | cytosol | 2.8.2.- | NDST1 or UST or CHST10 or CHST8 or SULT4A1 or CHST5 or HS6ST1 or NDST4 or CHST4 or CHST7 or HS2ST1 or CHST9 or GAL3ST2 or NDST3 or NDST2 or HS6ST2 or SULT1B1 or CHST2 or GAL3ST3 or CHST6 or HS6ST3 or GAL3ST4 or SULT1C4 or SULT1C2 | 10199779, 9463486, 8767510, 11397879, 12039030
MAR06831 | 3,3-diiodo-L-thyronine-4-O-sulfate + H2O → 3,3-diiodo-L-thyronine + H+ + sulfate | cytosol | 3.1.6.2 | STS | 8767510, 2765556, 7263841, 11861502, 3988241
MAR06834 | 3,3-diiodo-L-thyronine + iodide + NADP+ ⇌ NADPH + reverse triiodthyronine | cytosol | 1.97.1.10 | DIO2 or DIO1 | -
MAR06838 | PAPS + reverse triiodthyronine → 3,5,3-triiodothyronine-4-sulfate + H+ + PAP | cytosol | 2.8.2.- | SULT1B1 or SULT1C2 | 10199779, 9463486, 8767510, 11397879, 12039030
MAR06839 | 3,5,3-triiodothyronine-4-sulfate + H2O → H+ + reverse triiodthyronine + sulfate | cytosol | 3.1.6.2 | STS | 3988241, 8767510, 2765556, 7263841, 11861502
MAR06844 | 3,5-diiodo-L-thyronine + PAPS → 3,5-diiodo-L-thyronine-4-O-sulfate + H+ + PAP | cytosol | 2.8.2.- | SULT1B1 or SULT1C2 | 10199779, 9463486, 8767510, 11397879, 12039030
MAR06845 | 3,5-diiodo-L-thyronine-4-O-sulfate + H2O → 3,5-diiodo-L-thyronine + H+ + sulfate | cytosol | 3.1.6.2 | STS | 3988241, 8767510, 2765556, 7263841, 11861502
MAR06850 | 3-monoiodo-L-thyronine + PAPS → 3-monoiodo-L-thyronine-4-O-sulfate + H+ + PAP | cytosol | 2.8.2.- | SULT1B1 or SULT1C2 | 10199779, 9463486, 8767510, 11397879, 12039030
MAR06851 | 3-monoiodo-L-thyronine-4-O-sulfate + H2O → 3-monoiodo-L-thyronine + H+ + sulfate | cytosol | 3.1.6.2 | STS | 3988241, 8767510, 2765556, 7263841, 11861502

Subsystem: Phenylalanine, tyrosine and tryptophan biosynthesis